One subsystem of EMBL GEMs Lacticigenium naphtae DSM 19658, a genome-scale metabolic model of Lacticigenium naphtae DSM 19658: 9 reactions and 1 gene.
The model file names no subsystems; reactions are grouped by the subsystem or pathway that their identifiers have in BiGG, VMH, KEGG or MetaCyc, so a group may be only a fragment of its pathway.

- 3 H+ + (S)-Methylmalonyl-CoA + 2 NADPH + Arachidic acid → CO2 + CoA + H2O + 2 NADP+ + Methyl behenic acid in the cytosol. FASm220, encoded by WP_027108218.1.
- 3 H+ + (S)-Methylmalonyl-CoA + 2 NADPH + Methyl behenic acid → CO2 + CoA + H2O + 2 NADP+ + Dimethyl lignoceric acid in the cytosol. FASm240, encoded by WP_027108218.1.
- 3 H+ + (S)-Methylmalonyl-CoA + 2 NADPH + Dimethyl lignoceric acid → CO2 + CoA + H2O + 2 NADP+ + Tri-methyl hexacosanoate in the cytosol. FASm260, encoded by WP_027108218.1.
- 3 H+ + (S)-Methylmalonyl-CoA + 2 NADPH + Tri-methyl hexacosanoate → CO2 + CoA + H2O + 2 NADP+ + Tetra-methyl octacosanoate in the cytosol. FASm280, encoded by WP_027108218.1.
- 2 H+ + 2 Tetra-methyl octacosanoate + Phthiocerol A → 2 H2O + Phthiocerol dimycocerosate A (Mtb) in the cytosol. PDIMAS, no gene assigned.
- 14 H+ + 2 Malonyl-CoA + 2 (S)-Methylmalonyl-CoA + 10 NADPH + Eicosanoyl-ACP (n-C20:0) → 2 CO2 + 4 CoA + 5 H2O + 10 NADP+ + Phthiocerol precursor bound ACP in the cytosol. PREPTHS, no gene assigned.
- H2O + Phthiocerol precursor bound ACP → Acyl carrier protein + H+ + Phthiocerol precursor in the cytosol. PREPHACPH, no gene assigned.
- H+ + Phthiocerol precursor → CO2 + Phthiodolone in the cytosol. PHTHDLS, no gene assigned.
- S-Adenosyl-L-methionine + NADPH + Phthiodolone → S-Adenosyl-L-homocysteine + NADP+ + Phthiocerol A in the cytosol. PHTHS, no gene assigned.

Subsystem: Membrane Metabolism